One subsystem of Model Exported from COBRA Toolbox (emilpaulitz/PCM), a genome-scale metabolic model of Arabidopsis thaliana: 9 reactions and 17 genes.

1. Acetate:CoA ligase (AMP-forming), EC 6.2.1.1
   Adenosine 5-triphosphate + CoA + Acetate -> Diphosphate, Pyrophosphate + Adenosine 5-monophosphate + [FA0705] CoA 2:0 [Acetyl coenzyme A]  (chloroplast)
   Genes: LOC11437257
   Rhea 23176, 23177; KEGG R00235; MetaNetX MNXR190571

2. acetyl-CoA:oxaloacetate C-acetyltransferase (thioester-hydrolysing), EC 2.3.3.1, 2.3.3.3, 2.3.3.5, 2.3.3.16
   H2O, water + [FA0705] CoA 2:0 [Acetyl coenzyme A] + Oxaloacetate -> CoA + H+, proton + Citrate  (chloroplast)
   Rhea 16845, 16846; KEGG R00351; MetaNetX MNXR190844

3. L-glutamate:ferredoxin oxidoreductase (transaminating), EC 1.4.7.1
   alpha-Ketoglutarate, 2-Oxoglutarate + Glutamine + 2 H+, proton + 2 Reduced ferredoxin -> 2 Glutamate + 2 Oxidized ferredoxin  (chloroplast)
   Genes: LOC11415038 or LOC25482265 or lcl_NC_053042.1_prot_XP_013466268.1_1116 or lcl_NC_053042.1_prot_XP_024631241.1_1117 or lcl_NC_053048.1_prot_XP_003625007.2_3339
   KEGG R00021; MetaNetX MNXR100245

4. citrate hydro-lyase (cis-aconitate-forming), EC 4.2.1.3
   Citrate <-> H2O, water + cis-Aconitate  (chloroplast)
   Genes: LOC11416041 or LOC11440920 or lcl_NC_053043.1_prot_XP_003596988.1_3774 or lcl_NC_053045.1_prot_XP_003605929.1_1851 or lcl_NC_053046.1_prot_XP_003612247.1_1236
   Rhea 10228, 10229; KEGG R01325; MetaNetX MNXR154367

5. isocitrate hydro-lyase (cis-aconitate-forming), EC 4.2.1.3
   Isocitrate <-> H2O, water + cis-Aconitate  (chloroplast)
   Genes: LOC11416041 or LOC11440920 or lcl_NC_053043.1_prot_XP_003596988.1_3774 or lcl_NC_053045.1_prot_XP_003605929.1_1851 or lcl_NC_053046.1_prot_XP_003612247.1_1236
   KEGG R01900; MetaNetX MNXR191427

6. 10-formyltetrahydrofolate amidohydrolase, EC 3.5.1.10
   H2O, water + 10-Formyltetrahydrofolate -> Formate + H+, proton + 5,6,7,8-Tetrahydrofolate  (chloroplast)
   Genes: GRMZM2G019437_T03.CDS or GRMZM2G155626_T01.CDS or GRMZM2G019437_T01.CDS or GRMZM2G019437_T02.CDS or GRMZM2G168281_T01.CDS
   Rhea 19833, 19834; KEGG R00944; MetaNetX MNXR191095
   Note: Evidence and GPR from Uniprot or BRENDA

7. D-glycerate:NAD+ 2-oxidoreductase, EC 1.1.1.26, 1.1.1.29, 1.1.1.81
   NADH + Hydroxypyruvate -> NAD+ + Glycerate  (chloroplast)
   Rhea 17905, 17906; KEGG R01388; MetaNetX MNXR100325
   Note: Imported from aragem model, gpr from Uniprot

8. hydrogen-peroxide:hydrogen-peroxide oxidoreductase, EC 1.11.1.21, 1.11.1.6
   2 Hydrogen peroxide -> 2 H2O, water + O2, oxygen  (chloroplast)
   Rhea 20309, 20310; KEGG R00009; MetaNetX MNXR96455
   Note: Imported from aragem model, gpr from Uniprot

9. D-glycerate:NADP+ 2-oxidoreductase, EC 1.1.1.79, 1.1.1.81
   NADPH + Hydroxypyruvate -> NADP+ + Glycerate  (chloroplast)
   Genes: GLYR2 [At1g17650]
   Rhea 18657, 18658; KEGG R01392; MetaNetX MNXR100336
   Note: Imported from aragem model, gpr from Uniprot

Genes: LOC11415038, LOC25482265, lcl_NC_053042.1_prot_XP_013466268.1_1116, lcl_NC_053042.1_prot_XP_024631241.1_1117, lcl_NC_053048.1_prot_XP_003625007.2_3339, LOC11437257, LOC11416041, LOC11440920, lcl_NC_053043.1_prot_XP_003596988.1_3774, lcl_NC_053045.1_prot_XP_003605929.1_1851, lcl_NC_053046.1_prot_XP_003612247.1_1236, GLYR2, GRMZM2G019437_T03.CDS, GRMZM2G155626_T01.CDS, GRMZM2G019437_T01.CDS, GRMZM2G019437_T02.CDS, GRMZM2G168281_T01.CDS

Subsystem: Glyoxylate and dicarboxylate metabolism